Galactose metabolism in Fusobacterium nucleatum subsp. nucleatum
Subsystem of 76856.6 (emmamglass/PATHGENN), a genome-scale metabolic model of Fusobacterium nucleatum subsp. nucleatum. It holds 10 reactions and 7 genes.
The model file names no subsystems; reactions are grouped by the subsystem or pathway that their identifiers have in BiGG, VMH, KEGG or MetaCyc, so a group may be only a fragment of its pathway.
Identifiers like fhw:RN87_09490 are KEGG genes, often of other species, which seem to stand in for this genome's matching genes.

reaction | equation | compartment | EC | gene rule | PMID
Stachyose Fructohydrolase | Stachyose + H2O <=> Manninotriose + D-Fructose | cytosol | 3.2.1.26 | fhw:RN87_09490 | -
Sucrose Alpha-Glucohydrolase | H2O + Sucrose <=> D-Fructose + ALPHA-D-GLUCOSE | cytosol | 3.2.1.10, 3.2.1.20, 3.2.1.26 | fhw:RN87_09490 | -
Raffinose Fructohydrolase | Melitose + H2O <=> Melibiose + D-Fructose | cytosol | 3.2.1.26 | fhw:RN87_09490 | -
CTP:D-Tagatose 6-phosphate 1-phosphotransferase | D-Tagatose 6-phosphate + CTP <=> CDP + D-Tagatose 1,6-biphosphate + H+ | cytosol | 2.7.1.11 | fnu:FN0410 | -
ITP:D-Tagatose 6-phosphate 1-phosphotransferase | ITP + D-Tagatose 6-phosphate <=> IDP + H+ + D-Tagatose 1,6-biphosphate | cytosol | 2.7.1.11 | fnu:FN0410 | -
UTP:D-Tagatose 6-phosphate 1-phosphotransferase | UTP + D-Tagatose 6-phosphate <=> UDP + H+ + D-Tagatose 1,6-biphosphate | cytosol | 2.7.1.11 | fnu:FN0410 | -
ATP:D-tagatose-6-phosphate 1-phosphotransferase | ATP + D-Tagatose 6-phosphate <=> ADP + H+ + D-Tagatose 1,6-biphosphate | cytosol | 2.7.1.11, 2.7.1.144, 2.7.1.56 | fnu:FN0410 | -
4-epimerase | UDP-glucose <=> UDP-galactose | cytosol | 5.1.3.2 | fnu:FN0378 or ftu:FTT_1462c or fnu:FN2109 | -
UDPglucose:alpha-D-galactose-1-phosphate uridylyltransferase | UDP-glucose + D-Galactose 1-phosphate <=> UDP-galactose + Glucose-1-phosphate | cytosol | 2.7.7.12 | fnu:FN2108 | -
ATP:D-galactose 1-phosphotransferase | Galactose + ATP <=> D-Galactose 1-phosphate + ADP + H+ | cytosol | 2.7.1.6 | fnu:FN2107 | -